Pathway: Vitamin B6 metabolism - Butyrate-producing bacterium SM4/1
KEGG pathway bprm00750
Organism: Butyrate-producing bacterium SM4/1 (Prokaryotes > Bacteria > Clostridia > unclassified Eubacteriales)
Derived from the reference map by orthology, which does not show that the pathway is active here.
Only part of this genome's gene assignments is listed here.
Class: Metabolism > Metabolism of cofactors and vitamins

Reactions:
- Pyridoxal => Pyridoxal phosphate. ATP + Pyridoxal <=> ADP + Pyridoxal phosphate (R00174, EC 2.7.1.35). Catalysed by pyridoxine kinase: CL3_16200.
- Pyridoxine => Pyridoxine phosphate. ATP + Pyridoxine <=> ADP + Pyridoxine phosphate (R01909, EC 2.7.1.35). Catalysed by pyridoxine kinase: CL3_16200.
- Pyridoxamine => Pyridoxamine phosphate. ATP + Pyridoxamine <=> ADP + Pyridoxamine phosphate (R02493, EC 2.7.1.35). Catalysed by pyridoxine kinase: CL3_16200.
